Pathway: 2-Oxocarboxylic acid metabolism - Brucella suis bv. 2 PT09172
KEGG pathway bsuv01210
Organism: Brucella suis bv. 2 PT09172 (Prokaryotes > Bacteria > Alphaproteobacteria > Brucella)
Genes are placed on KEGG's reference pathway by orthology. The organism may not use every step.
Class: Pathway map

[Valine/isoleucine biosynthesis, pyruvate => valine / 2-oxobutanoate => isoleucine (module M00019, complete in this genome)]
(1) Pyruvate => (S)-2-Acetolactate. (S)-2-Acetolactate + CO2 <=> 2 Pyruvate (R00226, EC 2.2.1.6). Catalysed by acetolactate synthase I/II/III large subunit: ilvB (BSPT2_I1404), BSPT2_II0892; acetolactate synthase I/III small subunit: BSPT2_I1403.
(2) (S)-2-Acetolactate <=> 3-Hydroxy-3-methyl-2-oxobutanoic acid (R05071, EC 1.1.1.86). Catalysed by ketol-acid reductoisomerase: BSPT2_I1396.
(3) 3-Hydroxy-3-methyl-2-oxobutanoic acid => (R)-2,3-Dihydroxy-3-methylbutanoate. (R)-2,3-Dihydroxy-3-methylbutanoate + NADP+ <=> 3-Hydroxy-3-methyl-2-oxobutanoic acid + NADPH + H+ (R04440, EC 1.1.1.86). Catalysed by ketol-acid reductoisomerase: BSPT2_I1396.
Alternative to steps 2-3: (S)-2-Acetolactate => (R)-2,3-Dihydroxy-3-methylbutanoate. (R)-2,3-Dihydroxy-3-methylbutanoate + NADP+ <=> (S)-2-Acetolactate + NADPH + H+ (R04439, EC 1.1.1.86). Catalysed by ketol-acid reductoisomerase: BSPT2_I1396.
(4) (R)-2,3-Dihydroxy-3-methylbutanoate => 3-Methyl-2-oxobutanoic acid. (R)-2,3-Dihydroxy-3-methylbutanoate <=> 3-Methyl-2-oxobutanoic acid + H2O (R04441, EC 4.2.1.9). Catalysed by dihydroxy-acid dehydratase: ilvD (BSPT2_I0095).
(5) 3-Methyl-2-oxobutanoic acid <=> L-Valine. L-Valine + 2-Oxoglutarate <=> 3-Methyl-2-oxobutanoic acid + L-Glutamate (R01214, EC 2.6.1.42). Catalysed by branched-chain amino acid aminotransferase: BSPT2_II0610.
(6) New starting compound: 2-Oxobutanoate => (S)-2-Aceto-2-hydroxybutanoate. Pyruvate + 2-Oxobutanoate <=> (S)-2-Aceto-2-hydroxybutanoate + CO2 (R08648, EC 2.2.1.6). Catalysed by acetolactate synthase I/II/III large subunit: ilvB, BSPT2_II0892; acetolactate synthase I/III small subunit: BSPT2_I1403.
(7) (S)-2-Aceto-2-hydroxybutanoate <=> (R)-3-Hydroxy-3-methyl-2-oxopentanoate (R05069, EC 1.1.1.86). Catalysed by ketol-acid reductoisomerase: BSPT2_I1396.
(8) (R)-3-Hydroxy-3-methyl-2-oxopentanoate => (R)-2,3-Dihydroxy-3-methylpentanoate. (R)-2,3-Dihydroxy-3-methylpentanoate + NADP+ <=> (R)-3-Hydroxy-3-methyl-2-oxopentanoate + NADPH + H+ (R05068, EC 1.1.1.86). Catalysed by ketol-acid reductoisomerase: BSPT2_I1396.
(9) (R)-2,3-Dihydroxy-3-methylpentanoate => (S)-3-Methyl-2-oxopentanoic acid. (R)-2,3-Dihydroxy-3-methylpentanoate <=> (S)-3-Methyl-2-oxopentanoic acid + H2O (R05070, EC 4.2.1.9). Catalysed by dihydroxy-acid dehydratase: ilvD.
(10) (S)-3-Methyl-2-oxopentanoic acid <=> L-Isoleucine. L-Isoleucine + 2-Oxoglutarate <=> (S)-3-Methyl-2-oxopentanoic acid + L-Glutamate (R02199, EC 2.6.1.42). Catalysed by branched-chain amino acid aminotransferase: BSPT2_II0610.

[Citrate cycle, first carbon oxidation, oxaloacetate => 2-oxoglutarate (module M00010, complete in this genome)]
(1) Oxaloacetate + Acetyl-CoA => Citrate. Citrate + CoA <=> Acetyl-CoA + H2O + Oxaloacetate (R00351, EC 2.3.3.1). Catalysed by citrate synthase: gltA (BSPT2_I0551).
(2) Citrate => Isocitrate. Citrate <=> cis-Aconitate + H2O (R01325, EC 4.2.1.3). Catalysed by aconitate hydratase: BSPT2_I0088. Then: Isocitrate <=> cis-Aconitate + H2O (R01900, EC 4.2.1.3). Catalysed by aconitate hydratase: BSPT2_I0088. Alternatively: Citrate <=> Isocitrate (R01324, EC 4.2.1.3). Catalysed by aconitate hydratase: BSPT2_I0088.
(3) Isocitrate => 2-Oxoglutarate. Isocitrate + NADP+ <=> Oxalosuccinate + NADPH + H+ (R01899, EC 1.1.1.42). Catalysed by isocitrate dehydrogenase: BSPT2_I0501. Then: Oxalosuccinate <=> 2-Oxoglutarate + CO2 (R00268, EC 1.1.1.42). Catalysed by isocitrate dehydrogenase: BSPT2_I0501. Alternatively: Isocitrate + NADP+ <=> 2-Oxoglutarate + CO2 + NADPH + H+ (R00267, EC 1.1.1.42). Catalysed by isocitrate dehydrogenase: BSPT2_I0501.

[Ornithine biosynthesis, glutamate => ornithine (module M00028, complete in this genome)]
(1) L-Glutamate => N-Acetyl-L-glutamate. Acetyl-CoA + L-Glutamate <=> CoA + N-Acetyl-L-glutamate (R00259, EC 2.3.1.1). Catalysed by glutamate N-acetyltransferase / amino-acid N-acetyltransferase: argJ (BSPT2_I1742).
(2) N-Acetyl-L-glutamate => N-Acetyl-L-glutamate 5-phosphate. ATP + N-Acetyl-L-glutamate <=> ADP + N-Acetyl-L-glutamate 5-phosphate (R02649, EC 2.7.2.8). Catalysed by acetylglutamate kinase: argB (BSPT2_II0980).
(3) N-Acetyl-L-glutamate 5-phosphate => N-Acetyl-L-glutamate 5-semialdehyde. N-Acetyl-L-glutamate 5-semialdehyde + Orthophosphate + NADP+ <=> N-Acetyl-L-glutamate 5-phosphate + NADPH + H+ (R03443, EC 1.2.1.38). Catalysed by N-acetyl-gamma-glutamyl-phosphate reductase: argC (BSPT2_I0916).
(4) N-Acetyl-L-glutamate 5-semialdehyde => N-Acetylornithine. N-Acetylornithine + 2-Oxoglutarate <=> N-Acetyl-L-glutamate 5-semialdehyde + L-Glutamate (R02283, EC 2.6.1.11). Catalysed by acetylornithine/N-succinyldiaminopimelate aminotransferase: argD (BSPT2_I0320).
(5) N-Acetylornithine => L-Ornithine. N-Acetylornithine + L-Glutamate <=> L-Ornithine + N-Acetyl-L-glutamate (R02282, EC 2.3.1.35). Catalysed by glutamate N-acetyltransferase / amino-acid N-acetyltransferase: argJ.

[Leucine biosynthesis, 2-oxoisovalerate => 2-oxoisocaproate (module M00432, complete in this genome)]
(1) 3-Methyl-2-oxobutanoic acid + Acetyl-CoA => alpha-Isopropylmalate. alpha-Isopropylmalate + CoA <=> Acetyl-CoA + 3-Methyl-2-oxobutanoic acid + H2O (R01213, EC 2.3.3.13). Catalysed by 2-isopropylmalate synthase: BSPT2_I1028, leuA (BSPT2_I1584).
(2) alpha-Isopropylmalate => (2R,3S)-3-Isopropylmalate. alpha-Isopropylmalate <=> 2-Isopropylmaleate + H2O (R03968, EC 4.2.1.33). Catalysed by 3-isopropylmalate/(R)-2-methylmalate dehydratase large subunit: leuC (BSPT2_I1707); 3-isopropylmalate/(R)-2-methylmalate dehydratase small subunit: BSPT2_II0824. Then: (2R,3S)-3-Isopropylmalate <=> 2-Isopropylmaleate + H2O (R04001, EC 4.2.1.33). Catalysed by 3-isopropylmalate/(R)-2-methylmalate dehydratase large subunit: leuC; 3-isopropylmalate/(R)-2-methylmalate dehydratase small subunit: BSPT2_II0824.
(3) (2R,3S)-3-Isopropylmalate => 4-Methyl-2-oxopentanoate. (2R,3S)-3-Isopropylmalate + NAD+ <=> (2S)-2-Isopropyl-3-oxosuccinate + NADH + H+ (R04426, EC 1.1.1.85). Catalysed by 3-isopropylmalate dehydrogenase: leuB (BSPT2_II0832). Then: 4-Methyl-2-oxopentanoate + CO2 <=> (2S)-2-Isopropyl-3-oxosuccinate (R01652). Non-enzymatic.

[Isoleucine biosynthesis, pyruvate => 2-oxobutanoate (module M00535, partly present)]
(1) Pyruvate => (R)-2-Methylmalate. Reaction R07399. No gene is listed for this step.
(2) (R)-2-Methylmalate => 2-Methylmaleate. (R)-2-Methylmalate <=> 2-Methylmaleate + H2O (R03896, EC 4.2.1.35). Catalysed by 3-isopropylmalate/(R)-2-methylmalate dehydratase large subunit: leuC; 3-isopropylmalate/(R)-2-methylmalate dehydratase small subunit: BSPT2_II0824.
(3) 2-Methylmaleate => D-erythro-3-Methylmalate. 2-Methylmaleate + H2O <=> D-erythro-3-Methylmalate (R03898, EC 4.2.1.35). Catalysed by 3-isopropylmalate/(R)-2-methylmalate dehydratase large subunit: leuC; 3-isopropylmalate/(R)-2-methylmalate dehydratase small subunit: BSPT2_II0824.
(4) D-erythro-3-Methylmalate => 2-Oxobutanoate. 2-Oxobutanoate + CO2 + NADH + H+ <=> D-erythro-3-Methylmalate + NAD+ (R00994, EC 1.1.1.85). Catalysed by 3-isopropylmalate dehydrogenase: leuB.

[Further reactions]
L-Aspartate => 4-Phospho-L-aspartate. ATP + L-Aspartate <=> ADP + 4-Phospho-L-aspartate (R00480, EC 2.7.2.4). Catalysed by aspartate kinase: BSPT2_I1673.
4-Phospho-L-aspartate => L-Aspartate 4-semialdehyde. L-Aspartate 4-semialdehyde + Orthophosphate + NADP+ <=> 4-Phospho-L-aspartate + NADPH + H+ (R02291, EC 1.2.1.11). Catalysed by aspartate-semialdehyde dehydrogenase: asd (BSPT2_II0828).
Links 2-Oxoglutarate + L-Phenylalanine and L-Glutamate + Phenylpyruvate. L-Phenylalanine + 2-Oxoglutarate <=> Phenylpyruvate + L-Glutamate (R00694, EC 2.6.1.1). Catalysed by aspartate aminotransferase: BSPT2_I1511.
Links 2-Oxoglutarate + L-Tyrosine and L-Glutamate + 3-(4-Hydroxyphenyl)pyruvate. L-Tyrosine + 2-Oxoglutarate <=> 3-(4-Hydroxyphenyl)pyruvate + L-Glutamate (R00734, EC 2.6.1.1). Catalysed by aspartate aminotransferase: BSPT2_I1511.
2-Oxoglutarate => Succinyl-CoA. 2-Oxoglutarate + CoA + NAD+ <=> Succinyl-CoA + CO2 + NADH + H+ (R08549, EC 1.2.1.105). Catalysed by 2-oxoglutarate dehydrogenase E1 component: sucA (BSPT2_I1725); dihydrolipoyl dehydrogenase: BSPT2_I0572, lpdA (BSPT2_I1720), BSPT2_II0482; 2-oxoglutarate dehydrogenase E2 component (dihydrolipoamide succinyltransferase): sucB (BSPT2_I1724).
2-Oxoadipate => Glutaryl-CoA. 2-Oxoadipate + CoA + NAD+ <=> Glutaryl-CoA + CO2 + NADH + H+ (R01933, EC 1.2.1.-). Catalysed by dihydrolipoyl dehydrogenase: BSPT2_I0572, lpdA, BSPT2_II0482; 2-oxoglutarate dehydrogenase E2 component (dihydrolipoamide succinyltransferase): sucB.
Pyruvate => Acetyl-CoA. Pyruvate + CoA + NAD+ <=> Acetyl-CoA + CO2 + NADH + H+ (R00209, EC 1.2.1.104). Catalysed by pyruvate dehydrogenase E1 component subunit alpha: BSPT2_I0569; pyruvate dehydrogenase E1 component subunit beta: BSPT2_I0570; dihydrolipoyl dehydrogenase: BSPT2_I0572, lpdA, BSPT2_II0482; pyruvate dehydrogenase E2 component (dihydrolipoyllysine-residue acetyltransferase): aceF (BSPT2_I0571), BSPT2_II0002.
3-Methyl-2-oxobutanoic acid => 2-Methylpropanoyl-CoA. 3-Methyl-2-oxobutanoic acid + CoA + NAD+ <=> 2-Methylpropanoyl-CoA + CO2 + NADH + H+ (R01210, EC 1.2.1.25). Catalysed by 2-oxoisovalerate dehydrogenase E1 component subunit alpha: BSPT2_II0479; 2-oxoisovalerate dehydrogenase E1 component subunit beta: BSPT2_II0480; dihydrolipoyl dehydrogenase: BSPT2_I0572, lpdA, BSPT2_II0482; 2-oxoisovalerate dehydrogenase E2 component (dihydrolipoyl transacylase): BSPT2_II0481; 2-oxoisovalerate dehydrogenase E1 component: BSPT2_II0001, BSPT2_II1040.
2-Oxobutanoate <=> (S)-2-Aminobutanoate. (S)-2-Aminobutanoate + 2-Oxoglutarate <=> 2-Oxobutanoate + L-Glutamate (R10991, EC 2.6.1.42). Catalysed by branched-chain amino acid aminotransferase: BSPT2_II0610.
(S)-3-Methyl-2-oxopentanoic acid => (S)-2-Methylbutanoyl-CoA. (S)-3-Methyl-2-oxopentanoic acid + CoA + NAD+ <=> (S)-2-Methylbutanoyl-CoA + CO2 + NADH + H+ (R03171, EC 1.2.1.25). Catalysed by 2-oxoisovalerate dehydrogenase E1 component subunit alpha: BSPT2_II0479; 2-oxoisovalerate dehydrogenase E1 component subunit beta: BSPT2_II0480; dihydrolipoyl dehydrogenase: BSPT2_I0572, lpdA, BSPT2_II0482; 2-oxoisovalerate dehydrogenase E2 component (dihydrolipoyl transacylase): BSPT2_II0481; 2-oxoisovalerate dehydrogenase E1 component: BSPT2_II0001, BSPT2_II1040.
Oxaloacetate <=> L-Aspartate. L-Aspartate + 2-Oxoglutarate <=> Oxaloacetate + L-Glutamate (R00355, EC 2.6.1.1). Catalysed by aspartate aminotransferase: BSPT2_I1511.
alpha-Isopropylmalate => (2R,3S)-3-Isopropylmalate. (2R,3S)-3-Isopropylmalate <=> alpha-Isopropylmalate (R10170, EC 4.2.1.33). Catalysed by 3-isopropylmalate/(R)-2-methylmalate dehydratase large subunit: leuC; 3-isopropylmalate/(R)-2-methylmalate dehydratase small subunit: BSPT2_II0824.
(2R,3S)-3-Isopropylmalate => 4-Methyl-2-oxopentanoate. (2R,3S)-3-Isopropylmalate + NAD+ <=> 4-Methyl-2-oxopentanoate + CO2 + NADH + H+ (R10052, EC 1.1.1.85). Catalysed by 3-isopropylmalate dehydrogenase: leuB.
4-Methyl-2-oxopentanoate <=> L-Leucine. L-Leucine + 2-Oxoglutarate <=> 4-Methyl-2-oxopentanoate + L-Glutamate (R01090, EC 2.6.1.42). Catalysed by branched-chain amino acid aminotransferase: BSPT2_II0610.
4-Methyl-2-oxopentanoate => 3-Methylbutanoyl-CoA. 4-Methyl-2-oxopentanoate + CoA + NAD+ <=> 3-Methylbutanoyl-CoA + CO2 + NADH + H+ (R01651, EC 1.2.1.25). Catalysed by 2-oxoisovalerate dehydrogenase E1 component subunit alpha: BSPT2_II0479; 2-oxoisovalerate dehydrogenase E1 component subunit beta: BSPT2_II0480; dihydrolipoyl dehydrogenase: BSPT2_I0572, lpdA, BSPT2_II0482; 2-oxoisovalerate dehydrogenase E2 component (dihydrolipoyl transacylase): BSPT2_II0481; 2-oxoisovalerate dehydrogenase E1 component: BSPT2_II0001, BSPT2_II1040.
2-(2'-Methylthio)ethylmalic acid <=> 3-(2'-Methylthio)ethylmalic acid (R08620, EC 4.2.1.170). Catalysed by 3-isopropylmalate/(R)-2-methylmalate dehydratase large subunit: leuC.
Links 2-Oxo-5-methylthiopentanoic acid and Homomethionine. 2-Oxo-5-methylthiopentanoic acid + L-Amino acid <=> Homomethionine + 2-Oxo acid (R08622, EC 2.6.1.-). Catalysed by branched-chain amino acid aminotransferase: BSPT2_II0610.
2-(3'-Methylthio)propylmalic acid <=> 3-(3'-Methylthio)propylmalic acid (R08624, EC 4.2.1.170). Catalysed by 3-isopropylmalate/(R)-2-methylmalate dehydratase large subunit: leuC.
Links 2-Oxo-6-methylthiohexanoic acid and Dihomomethionine. 2-Oxo-6-methylthiohexanoic acid + L-Amino acid <=> Dihomomethionine + 2-Oxo acid (R08626, EC 2.6.1.-). Catalysed by branched-chain amino acid aminotransferase: BSPT2_II0610.
2-(4'-Methylthio)butylmalic acid <=> 3-(4'-Methylthio)butylmalic acid (R08628, EC 4.2.1.170). Catalysed by 3-isopropylmalate/(R)-2-methylmalate dehydratase large subunit: leuC.
2-(5'-Methylthio)pentylmalic acid <=> 3-(5'-Methylthio)pentylmalic acid (R08634, EC 4.2.1.170). Catalysed by 3-isopropylmalate/(R)-2-methylmalate dehydratase large subunit: leuC.
2-(6'-Methylthio)hexylmalic acid <=> 3-(6'-Methylthio)hexylmalic acid (R08641, EC 4.2.1.170). Catalysed by 3-isopropylmalate/(R)-2-methylmalate dehydratase large subunit: leuC.
2-(7'-Methylthio)heptylmalic acid <=> 3-(7'-Methylthio)heptylmalic acid (R08645, EC 4.2.1.170). Catalysed by 3-isopropylmalate/(R)-2-methylmalate dehydratase large subunit: leuC.

[Modules complete in this genome]
Valine/isoleucine biosynthesis, pyruvate => valine / 2-oxobutanoate => isoleucine (M00019)
Ornithine biosynthesis, glutamate => ornithine (M00028)
Citrate cycle, first carbon oxidation, oxaloacetate => 2-oxoglutarate (M00010)
Citrate cycle, second carbon oxidation, 2-oxoglutarate => oxaloacetate (M00011)
Leucine biosynthesis, 2-oxoisovalerate => 2-oxoisocaproate (M00432)
Pyruvate oxidation, pyruvate => acetyl-CoA (M00307)
